One subsystem of GCA_900537995.1 (dienerlab/2026_strain_course), a genome-scale metabolic model of an organism or community that the file does not name: 7 reactions and 6 genes.

1. L-Cysteine hydrogen-sulfide-lyase (deaminating; pyruvate-forming), EC 4.4.1.1
   H2O + L-Cysteine => H+ + NH3 + Pyruvate + H2S  (cytosol)
   Genes: LR027880_1_1466 or LR027880_1_1725 or LR027880_1_2646 or LR027880_1_299 or LR027880_1_3465 or LR027880_1_359
   KEGG R00782; MetaNetX MNXR96994

2. L-Cystine L-Cysteine-lyase (deaminating), EC 4.4.1.1
   H2O + L-Cystine <=> NH3 + Pyruvate + Thiocysteine  (cytosol)
   Genes: LR027880_1_1466 or LR027880_1_1725 or LR027880_1_2646 or LR027880_1_299 or LR027880_1_3465 or LR027880_1_359
   KEGG R02408; MetaNetX MNXR96943

3. Cystathionine L-homocysteine-lyase (deaminating), EC 4.4.1.13
   H2O + Cystathionine => NH3 + Pyruvate + Homocysteine  (cytosol)
   Genes: LR027880_1_1466 or LR027880_1_1725 or LR027880_1_2646 or LR027880_1_299 or LR027880_1_359

4. Selenocystathionine L-homocysteine-lyase (deaminating), EC 4.4.1.13
   H2O + Selenocystathionine => NH3 + Pyruvate + Selenohomocysteine  (cytosol)
   Genes: LR027880_1_1466 or LR027880_1_1725 or LR027880_1_2646 or LR027880_1_299 or LR027880_1_359
   KEGG R04941; MetaNetX MNXR104316

5. S-Alkyl-L-cysteine alkylthiol-lyase (deaminating), EC 4.4.1.13
   H2O + H+ + S-Alkyl-L-cysteine => NH3 + Pyruvate + Alkyl thiol  (cytosol)
   Genes: LR027880_1_1466 or LR027880_1_1725 or LR027880_1_2646 or LR027880_1_299 or LR027880_1_359
   KEGG R02953; MetaNetX MNXR107849

6. RS-CH2-CH(NH3+)COO- thiol-lyase (deaminating), EC 4.4.1.13
   H2O + H+ + S-Aryl-L-cysteine => NH3 + Pyruvate + RSH  (cytosol)
   Genes: LR027880_1_1466 or LR027880_1_1725 or LR027880_1_2646 or LR027880_1_299 or LR027880_1_359
   KEGG R03528; MetaNetX MNXR108231

7. L-cystathionine L-homocysteine-lyase (deaminating; pyruvate-forming), EC 4.4.1.13
   H2O + (2R)-2-azaniumyl-4-{[(2R)-2-azaniumyl-2-carboxylatoethyl]sulfanyl}butanoate => NH3 + Pyruvate + Homocysteine  (cytosol)
   Genes: LR027880_1_1466 or LR027880_1_1725 or LR027880_1_2646 or LR027880_1_299 or LR027880_1_359

Genes: LR027880_1_1466, LR027880_1_1725, LR027880_1_2646, LR027880_1_299, LR027880_1_3465, LR027880_1_359

Subsystem: S-(6-hydroxy-4-methylhexan-4-yl)-L-cysteinylglycine degradation